Cardiolipin Biosynthesis CL(18:1(9Z)/20:2(11Z,14Z)/20:3(11Z,14Z,17Z)/22:5(4Z,7Z,10Z,13Z,16Z)) (SMP0215264)

Organism: Homo sapiens
Category: Metabolite Pathway / Metabolic

Description:
Cardiolipin (CL) is an important component of the inner mitochondrial membrane where it constitutes about 20% of the total lipid composition. It is essential for the optimal function of numerous enzymes that are involved in mitochondrial energy metabolism (Wikipedia). Cardiolipin biosynthesis occurs mainly in the mitochondria, but there also exists an alternative synthesis route for CDP-diacylglycerol that takes place in the endoplasmic reticulum. This second route may supplement this pathway. All membrane-localized enzymes are coloured dark green in the image. First, dihydroxyacetone phosphate (or glycerone phosphate) from glycolysis is used by the cytosolic enzyme glycerol-3-phosphate dehydrogenase [NAD(+)] to synthesize sn-glycerol 3-phosphate. Second, the mitochondrial outer membrane enzyme glycerol-3-phosphate acyltransferase esterifies an acyl-group to the sn-1 position of sn-glycerol 3-phosphate to form 1-acyl-sn-glycerol 3-phosphate (lysophosphatidic acid or LPA). Third, the enzyme 1-acyl-sn-glycerol-3-phosphate acyltransferase converts LPA into phosphatidic acid (PA or 1,2-diacyl-sn-glycerol 3-phosphate) by esterifying an acyl-group to the sn-2 position of the glycerol backbone. PA is then transferred to the inner mitochondrial membrane to continue cardiolipin synthesis. Fourth, magnesium-dependent phosphatidate cytidylyltransferase catalyzes the conversion of PA into CDP-diacylglycerol. Fifth, CDP-diacylglycerol--glycerol-3-phosphate 3-phosphatidyltransferase synthesizes phosphatidylglycerophosphate (PGP). Sixth, phosphatidylglycerophosphatase and protein-tyrosine phosphatase dephosphorylates PGP to form phosphatidylglycerol (PG). Last, cardiolipin synthase catalyzes the synthesis of cardiolipin by transferring a phosphatidyl group from a second CDP-diacylglycerol to PG. It requires a divalent metal cation cofactor.

Reactions among these elements:
1. Dihydroxyacetone phosphate + NADH => Glycerol 3-phosphate + NAD; catalyst: Glycerol-3-phosphate dehydrogenase [NAD(+)], cytoplasmic (GPD1)
2. Oleoyl-CoA + Glycerol 3-phosphate => Coenzyme A + LysoPA(18:1(9Z)/0:0); catalyst: Glycerol-3-phosphate acyltransferase (GPAM), glycerol-3-phosphate acyltransferase
3. LysoPA(18:1(9Z)/0:0) + Eicosadienoyl-CoA => Coenzyme A + PA(18:1(9Z)/20:2(11Z,14Z)); catalyst: 1-Acyl-sn-glycerol-3-phosphate acyltransferase epsilon

Proteins:
Glycerol-3-phosphate dehydrogenase [NAD(+)], cytoplasmic (GPD1, P21695); 1-Acyl-sn-glycerol-3-phosphate acyltransferase epsilon (AGPAT5, Q9NUQ2); Phosphatidate cytidylyltransferase 2 (CDS2, O95674); CDP-diacylglycerol--glycerol-3-phosphate 3-phosphatidyltransferase, mitochondrial (PGS1, Q32NB8); Phosphatidylglycerophosphatase and protein-tyrosine phosphatase 1 (PTPMT1, Q8WUK0); Cardiolipin synthase (CRLS1, Q9UJA2); Glycerol-3-phosphate acyltransferase

Genes in the diagram:
GPAM

Metabolites:
Coenzyme A; Cytidine monophosphate; Cytidine triphosphate; Dihydroxyacetone phosphate; Eicosadienoyl-CoA; Glycerol 3-phosphate; Hydrogen Ion; LysoPA(18:1(9Z)/0:0); NAD; NADH; Oleoyl-CoA; PA(18:1(9Z)/20:2(11Z,14Z)); PG(16:0/16:0); Phosphate; Pyrophosphate; Water

References:
PMID 16678169, PMID 21173190, PMID 22409430, PMID 16460752, PMID 24549054, PMID 7772607, PMID 14702039, PMID 17974005